One subsystem of Path2Models BMID000000140960, a genome-scale metabolic model of Streptococcus pneumoniae serotype 19F (strain G54): 9 reactions and 15 genes.
The model assigns no subsystems; reactions are grouped by the KEGG pathway of their KEGG reaction, so a group may be only a fragment of its pathway. Arrows are two-way because the pipeline did not curate directions.

1. D-Ribulose-5-phosphate 3-epimerase, EC 5.1.3.1
   D-xylulose 5-phosphate(2-) ⇌ D-ribulose 5-phosphate(2-)  (intracellular)
   Genes: SPG_1884 or MetaCyc_GCA3_1882_MONOMER

2. D-Ribitol-5-phosphate:NAD+ 2-oxidoreductase, EC 1.1.1.137
   H(+) + NADH(2-) + D-ribulose 5-phosphate(2-) ⇌ D-ribitol 5-phosphate(2-) + NAD(+)  (intracellular)
   Genes: SPG_1164

3. D-Ribitol-5-phosphate:NADP+ 2-oxidoreductase, EC 1.1.1.137
   H(+) + D-ribulose 5-phosphate(2-) + NADPH ⇌ D-ribitol 5-phosphate(2-) + NADP(+)  (intracellular)
   Genes: SPG_1164

4. UDP-glucose:NAD+ 6-oxidoreductase, EC 1.1.1.22
   H2O + UDP-D-glucose(2-) + 2 NAD(+) ⇌ 3 H(+) + 2 NADH(2-) + UDP-alpha-D-glucuronate(3-)  (intracellular)
   Genes: SPG_0142 or MetaCyc_GCA3_142_MONOMER

5. 3-dehydro-L-gulonate-6-phosphate carboxy-lyase, EC 4.1.1.85
   H(+) + 3-dehydro-L-gulonate 6-phosphate ⇌ L-xylulose 5-phosphate(2-) + CO(2)  (intracellular)
   Genes: SPG_1949 or MetaCyc_GCA3_1947_MONOMER

6. L-ribulose-5-phosphate 3-epimerase, EC 5.-.-.-, 5.1.3.1, 5.1.3.22
   L-xylulose 5-phosphate(2-) ⇌ L-ribulose 5-phosphate(2-)  (intracellular)
   Genes: SPG_1948 or MetaCyc_GCA3_1946_MONOMER

7. L-ribulose-5-phosphate 4-epimerase, EC 5.1.3.4
   D-xylulose 5-phosphate(2-) ⇌ L-ribulose 5-phosphate(2-)  (intracellular)
   Genes: SPG_1946 or MetaCyc_GCA3_1944_MONOMER or MetaCyc_GCA3_1945_MONOMER

8. UTP:alpha-D-glucose-1-phosphate uridylyltransferase, EC 2.7.7.9
   H(+) + diphosphate(3-) + UDP-D-glucose(2-) ⇌ H(+) + UTP (3-) + alpha-D-glucose 1-phosphate(2-)  (intracellular)
   Genes: SPG_2030 or MetaCyc_GCA3_2028_MONOMER

9. ATP:L-xylulose 1-phosphotransferase, EC 2.7.1.5
   ATP + L-Xylulose ⇌ ADP + L-Xylulose 1-phosphate  (intracellular)
   Genes: SPG_2108

Genes: SPG_1884, MetaCyc_GCA3_1882_MONOMER, SPG_1949, MetaCyc_GCA3_1947_MONOMER, SPG_1946, MetaCyc_GCA3_1944_MONOMER, MetaCyc_GCA3_1945_MONOMER, SPG_1164, SPG_1948, MetaCyc_GCA3_1946_MONOMER, SPG_2030, MetaCyc_GCA3_2028_MONOMER, SPG_0142, MetaCyc_GCA3_142_MONOMER, SPG_2108

Subsystem: Pentose and glucuronate interconversions